EMBL GEMs Clostridium stercorarium subsp stercorarium DSM 8532: Murein Biosynthesis
Organism: Clostridium stercorarium subsp stercorarium DSM 8532
10 reactions and 5 genes.
The model file names no subsystems; reactions are grouped by the subsystem or pathway that their identifiers have in BiGG, VMH, KEGG or MetaCyc, so a group may be only a fragment of its pathway.

- H2O + Two linked disacharide pentapeptide and tripeptide murein units (uncrosslinked, middle of chain) -> D-Alanine + Two linked disacharide tetrapeptide and tripeptide murein units (uncrosslinked, middle of chain) in the periplasm. Murein D,D-carboxypeptidase (murein5p3p) (periplasm) (EC 3.4.16.4), encoded by WP_015358975.1 or WP_015359808.1 or WP_015485023.1.
- 2 Undecaprenyl-diphospho-N-acetylmuramoyl-(N-acetylglucosamine)-L-ala-D-glu-meso-2,6-diaminopimeloyl-D-ala-D-ala [cytosol] -> 2 H+ [cytosol] + 2 Undecaprenyl diphosphate [cytosol] + Two linked disacharide pentapeptide murein units (uncrosslinked, middle of chain) [periplasm]. Murein polymerizing transglycosylase, encoded by WP_015359826.1.
- Two linked disacharide pentapeptide murein units (uncrosslinked, middle of chain) -> D-Alanine + Two disacharide linked murein units, pentapeptide crosslinked tetrapeptide (A2pm->D-ala) (middle of chain) in the periplasm. Murein crosslinking transpeptidase 1A:(A2pm->D-ala) (periplasm), encoded by WP_015358055.1.
- H2O + Two disacharide linked murein units, pentapeptide crosslinked tetrapeptide (A2pm->D-ala) (middle of chain) -> D-Alanine + Two disacharide linked murein units, tetrapeptide corsslinked tetrapeptide (A2pm->D-ala) (middle of chain) in the periplasm. Murein D,D-carboxypeptidase (murein5px4p) (periplasm) (EC 3.4.16.4), encoded by WP_015358975.1 or WP_015359808.1 or WP_015485023.1.
- Two linked disacharide pentapeptide murein units (uncrosslinked, middle of chain) -> D-Alanyl-D-alanine + Two disacharide linked murein units, pentapeptide corsslinked tripeptide (A2pm->A2pm) (middle of chain) in the periplasm. Murein crosslinking transpeptidase 1B:(A2pm->A2pm) (periplasm), encoded by WP_015358055.1.
- H2O + Two linked disacharide pentapeptide murein units (uncrosslinked, middle of chain) -> D-Alanine + Two linked disacharide pentapeptide and tetrapeptide murein units (uncrosslinked, middle of chain) in the periplasm. Murein D,D-carboxypeptidase (murein5p5p) (periplasm) (EC 3.4.16.4), encoded by WP_015358975.1 or WP_015359808.1 or WP_015485023.1.
- H2O + Two linked disacharide pentapeptide and tetrapeptide murein units (uncrosslinked, middle of chain) -> D-Alanine + Two linked disacharide tetrapeptide murein units (uncrosslinked, middle of chain) in the periplasm. Murein D,D-carboxypeptidase (murein5p4p) (periplasm) (EC 3.4.16.4), encoded by WP_015358975.1 or WP_015359808.1 or WP_015485023.1.
- Undecaprenyl-diphospho-N-acetylmuramoyl-(N-acetylglucosamine)-L-ala-D-glu-meso-2,6-diaminopimeloyl-D-ala-D-ala [cytosol] + Two linked disacharide pentapeptide murein units (uncrosslinked, middle of chain) [periplasm] -> H+ [cytosol] + Undecaprenyl diphosphate [cytosol] + Three linked disacharide pentapeptide murein units (uncrosslinked, middle of chain) [periplasm]. Murein polymerizing transglycosylase 2 (three linked units), no gene assigned.
- Three linked disacharide pentapeptide murein units (uncrosslinked, middle of chain) -> 2 D-Alanine + Three disacharide linked murein units (pentapeptide crosslinked tetrapeptide (A2pm->D-ala) tetrapeptide corsslinked tetrapeptide (A2pm->D-ala)) (middle of chain) in the periplasm. Murein crosslinking transpeptidase 1A:(A2pm->D-ala) (periplasm), encoded by WP_015358055.1.
- H2O + Three disacharide linked murein units (pentapeptide crosslinked tetrapeptide (A2pm->D-ala) tetrapeptide corsslinked tetrapeptide (A2pm->D-ala)) (middle of chain) -> D-Alanine + Three disacharide linked murein units (tetrapeptide crosslinked tetrapeptide (A2pm->D-ala) & tetrapeptide corsslinked tetrapeptide (A2pm->D-ala)) (middle of chain) in the periplasm. Murein D,D-carboxypeptidase (murein5px4px4p) (periplasm) (EC 3.4.16.4), encoded by WP_015358975.1 or WP_015359808.1 or WP_015485023.1.